Reactions with no subsystem in Homo sapiens (part 1 of 12)
Subsystem of iBM3063 (saranicolesousa/S4WC), a genome-scale metabolic model of Homo sapiens. It holds 1306 reactions and 212 genes.

1. 2,3-diketo-5-methylthio-1-phosphopentane degradation reaction, EC 1.13.11.54, 3.1.3.77
   5-(methylsulfanyl)-2,3-dioxopentyl phosphate + 3 H2O → 4-methylthio-2-oxobutanoate + formate + 6 H+ + phosphate  (cytosol)
   Genes: CD180 and 4545
   Evidence: PMID 14506228
   Note: Added from model Yeast8.4.2, from metaDraft

2. 2-oxo acid decarboxylase, EC 4.1.1.1
   4-methylthio-2-oxobutanoate + H+ ⇌ CO2 + methional  (cytosol)
   Genes: DRP2
   Note: added for FA ester pathways (PR #190);Added from model Yeast8.4.2, from metaDraft

3. aldehyde dehydrogenase (methionol, NADP), EC 1.1.1.-, 1.1.1.2
   H+ + NADPH + methional → NADP(+) + methionol  (cytosol)
   Genes: IFI27 or GYPE
   Note: added for FA ester pathways (PR #190);Added from model Yeast8.4.2, from metaDraft

4. alcohol acetyltransferase (methionol), EC 2.3.1.84
   acetyl-CoA + methionol → CoA + methionyl acetate  (cytosol)
   Genes: EEF1B2P2 or IDH1
   Note: added for FA ester pathways (PR #190);Added from model Yeast8.4.2, from metaDraft

5. C-3 sterol dehydrogenase, EC 1.1.1.170
   NADP(+) + zymosterol intermediate 1c → CO2 + NADPH + zymosterol intermediate 2  (cytosol)
   Genes: HTT
   Evidence: PMID 22194828
   Note: model.S(601,210) curated (PR #222);Added from model Yeast8.4.2, from metaDraft

6. NADPH2:quinone oxidoreductase, EC 1.6.5.5
   H+ + NADPH + 2 quinone ⇌ NADP(+) + 2 1,4-benzosemiquinone  (cytosol)
   Genes: H2AC20
   Note: added after new annotation (PR #142);Added from model Yeast8.4.2, from metaDraft

7. Benzil reductase ((S)-benzoin forming) IRC24 (EC 1.1.1.320) (Increased recombination centers protein 24)
   NADP(+) + (S)-benzoin ⇌ H+ + NADPH + benzil  (cytosol)
   Genes: KCNA3
   Note: added after new annotation (PR #142);Added from model Yeast8.4.2, from metaDraft

8. Ceramide delta-8 desaturase (C16:1)
   NADP(+) + Ceramide-1 (Sphinganine:n-C16:1) → H+ + NADPH + Ceramide-1 (Sphinganine:n-C16:2)  (cytosol)
   Genes: CTSLP8
   Note: Added from model iMT1026_v3, from metaDraft

9. Ceramide delta-8 desaturase (C18:1)
   NADP(+) + Ceramide-1 (Sphinganine:n-C18:1) → H+ + NADPH + Ceramide-1 (Sphinganine:n-C18:2)  (cytosol)
   Genes: CTSLP8
   Note: Added from model iMT1026_v3, from metaDraft

10. Ceramide delta-8 desaturase (C16OH:1)
   NADP(+) + Ceramide-2' (Sphinganine:n-C16:1OH) → H+ + NADPH + Ceramide-2' (Sphinganine:n-C16:2OH)  (cytosol)
   Genes: CTSLP8
   Note: Added from model iMT1026_v3, from metaDraft

11. Ceramide C9 methylase (C16OH:2)
   S-adenosyl-L-methionine + Ceramide-2' (Sphinganine:n-C16:2OH) → H+ + S-adenosyl-L-homocysteine + Ceramide-2' (Sphinganine:n-C16OH:2:9-CH3)  (cytosol)
   Genes: CELSR2
   Note: Added from model iMT1026_v3, from metaDraft

12. Ceramide delta-8 desaturase (C18OH:1)
   NADP(+) + Ceramide-2' (Sphinganine:n-C18:1OH) → H+ + NADPH + Ceramide-2' (Sphinganine:n-C18:2OH)  (cytosol)
   Genes: CTSLP8
   Note: Added from model iMT1026_v3, from metaDraft

13. Ceramide C9 methylase (C18OH:2)
   S-adenosyl-L-methionine + Ceramide-2' (Sphinganine:n-C18:2OH) → H+ + S-adenosyl-L-homocysteine + Ceramide-2' (Sphinganine:n-C18OH:2:9-CH3)  (cytosol)
   Genes: CELSR2
   Note: Added from model iMT1026_v3, from metaDraft

14. cofactor pseudoreaction
   0.00019 CoA + 1e-05 FAD + 0.00265 NAD + 0.00015 NADH + 0.00057 NADP(+) + 0.0027 NADPH + 0.00099 riboflavin + 1.2e-06 TDP + 6.34e-05 THF + 1e-06 heme a → cofactor  (cytosol)

15. biomass pseudoreaction
   55.3 ATP + 55.3 H2O + lipid + protein + carbohydrate + RNA + DNA + cofactor + ion → 55.3 ADP + 55.3 H+ + 55.3 phosphate + biomass  (cytosol)

16. 3-isopropylmalate 3-methyltransferase, EC 2.1.1.145
   (2R,3S)-3-isopropylmalate + S-adenosyl-L-methionine → 3-hydroxy-2-isopropyl-4-methoxy-4-oxobutanoate + S-adenosyl-L-homocysteine  (cytosol)
   Genes: IRF2 or IFNA20P
   Evidence: PMID 15147181
   Note: Added from model Yeast8.4.2, from metaDraft

17. 4PP-IP5 depyrophosphorylation to IP6, EC 2.7.4.21, 2.7.4.24, 3.6.1.52, 3.6.1.60
   4-diphospho-1D-myo-inositol pentakisphosphate + H2O → H+ + myo-inositol hexakisphosphate + phosphate  (cytosol)
   Genes: AMY1C or MTIF2
   Evidence: PMID 17412958
   Note: model.S(601,56) curated (PR #222) | rxnDirection curated (PR #227);Added from model Yeast8.4.2, from metaDraft

18. 4PP-IP5 pyrophosphorylation to 4,5-PP2-IP4, EC 2.7.4.21
   4-diphospho-1D-myo-inositol pentakisphosphate + ATP + H+ → 4,5-bis(diphospho)-1D-myo-inositol tetrakisphosphate + ADP  (cytosol)
   Genes: ALDH7A1P1
   Evidence: PMID 17412958
   Note: model.S(601,57) curated (PR #222) | model.S(610,57) curated (PR #222);Added from model Yeast8.4.2, from metaDraft

19. 5PP-IP5 pyrophosphorylation to 4,5-PP2-IP4, EC 2.7.4.21, 2.7.4.24
   5-diphospho-1D-myo-inositol pentakisphosphate + 2 H+ + phosphate ⇌ 4,5-bis(diphospho)-1D-myo-inositol tetrakisphosphate + H2O  (cytosol)
   Genes: AMY1C
   Evidence: PMID 17412958
   Note: Added from model Yeast8.4.2, from metaDraft

20. 5-diphosphoinositol-1,2,3,4,6-pentakisphosphate diphosphohydrolase, EC 3.6.1.52, 3.6.1.60
   5-diphospho-1D-myo-inositol pentakisphosphate + H2O → H+ + myo-inositol hexakisphosphate + phosphate  (cytosol)
   Genes: MTIF2
   Evidence: PMID 10419486
   Note: model.S(601,65) curated (PR #222);Added from model Yeast8.4.2, from metaDraft

21. 5PP-IP5 pyrophosphorylation to 5,6-PP2-IP4, EC 2.7.4.21, 2.7.4.24
   5-diphospho-1D-myo-inositol pentakisphosphate + 2 H+ + phosphate ⇌ 5,6-bis(diphospho)-1D-myo-inositol tetrakisphosphate + H2O  (cytosol)
   Genes: AMY1C
   Evidence: PMID 17412958
   Note: Added from model Yeast8.4.2, from metaDraft

22. diphosphoinositol-1,3,4,6-tetrakisphosphate diphosphohydrolase, EC 3.6.1.52, 3.6.1.60
   5,6-bis(diphospho)-1D-myo-inositol tetrakisphosphate + 3 H2O → 3 H+ + myo-inositol 1,3,4,5,6-pentakisphosphate + 3 phosphate  (cytosol)
   Genes: MTIF2
   Evidence: PMID 10419486
   Note: model.S(601,314) curated (PR #222);Added from model Yeast8.4.2, from metaDraft

23. diphosphoinositol-1,3,4,6-tetrakisphosphate synthase, EC 2.7.4.21
   ATP + 2 H+ + myo-inositol 1,3,4,5,6-pentakisphosphate + 2 phosphate → 5,6-bis(diphospho)-1D-myo-inositol tetrakisphosphate + ADP + 2 H2O  (cytosol)
   Genes: ALDH7A1P1
   Evidence: PMID 11956213
   Note: model.S(601,315) curated (PR #222);Added from model Yeast8.4.2, from metaDraft

24. 6PP-IP5 depyrophosphorylation to IP6, EC 2.7.4.21, 2.7.4.24, 3.6.1.52, 3.6.1.60
   6-diphospho-1D-myo-inositol pentakisphosphate + H2O → H+ + myo-inositol hexakisphosphate + phosphate  (cytosol)
   Genes: AMY1C or MTIF2
   Evidence: PMID 17412958
   Note: model.S(601,75) curated (PR #222) | rxnDirection curated (PR #227);Added from model Yeast8.4.2, from metaDraft

25. 6PP-IP5 pyrophosphorylation to 5,6-PP2-IP4, EC 2.7.4.21
   6-diphospho-1D-myo-inositol pentakisphosphate + ATP + H+ → 5,6-bis(diphospho)-1D-myo-inositol tetrakisphosphate + ADP  (cytosol)
   Genes: ALDH7A1P1
   Evidence: PMID 17412958
   Note: alternative MetaNetX ID MNXR112453 (PR #220) | alternative KEGG ID R08964 (PR #220) | model.S(601,76) curated (PR #222) | model.S(610,76) curated (PR #222);Added from model Yeast8.4.2, from metaDraft

26. acetohydroxy acid isomeroreductase, EC 1.1.1.86
   2-acetyllactic acid + H+ + NADPH → (R)-2,3-dihydroxy-3-methylbutanoate + NADP(+)  (mitochondrion)
   Genes: GJA1
   Evidence: PMID 8972574
   Note: Added from model Yeast8.4.2, from metaDraft

27. acylation of GPI inositol at 2 position, GPI-anchor assembly, step 3, EC 2.3.-.-
   6-(alpha-D-glucosaminyl)-1-phosphatidyl-1D-myo-inositol + palmitoyl-CoA ⇌ 6-(alpha-D-glucosaminyl)-O-acyl-1-phosphatidyl-1D-myo-inositol + CoA  (endoplasmic reticulum)
   Genes: FBL
   Evidence: PMID 12714589
   Note: Added from model Yeast8.4.2, from metaDraft

28. GPI-anchor assembly, step 5, EC 2.4.1.-
   6-(alpha-D-glucosaminyl)-O-acyl-1-phosphatidyl-1D-myo-inositol + dolichyl D-mannosyl phosphate ⇌ 6-O-[alpha-D-mannosyl-(1->4)-alpha-D-glucosaminyl]-O-acyl-1-phosphatidyl-1D-myo-inositol + dolichyl phosphate  (endoplasmic reticulum)
   Genes: GABRD and GK3
   Evidence: PMID 11102867
   Note: Added from model Yeast8.4.2, from metaDraft

29. GPI-anchor assembly, step 6, EC 2.-.-.-
   6-O-[alpha-D-mannosyl-(1->4)-alpha-D-glucosaminyl]-O-acyl-1-phosphatidyl-1D-myo-inositol + phosphatidylethanolamine backbone ⇌ 6-O-{2-O-[(2-aminoethyl)phosphoryl]-alpha-D-mannosyl-(1->4)-alpha-D-glucosaminyl}-O-acyl-1-phosphatidyl-1D-myo-inositol  (endoplasmic reticulum)
   Genes: ATP4A
   Evidence: PMID 11102867
   Note: Added from model Yeast8.4.2, from metaDraft

30. GPI-anchor assembly, step 7, EC 2.4.1.-
   6-O-{2-O-[(2-aminoethyl)phosphoryl]-alpha-D-mannosyl-(1->4)-alpha-D-glucosaminyl}-O-acyl-1-phosphatidyl-1D-myo-inositol + dolichyl D-mannosyl phosphate ⇌ 6-O-{alpha-D-mannosyl-(1->6)-2-O-[(2-aminoethyl)phosphoryl]-alpha-D-mannosyl-(1->4)-alpha-D-glucosaminyl}-O-acyl-1-phosphatidyl-1D-myo-inositol + dolichyl phosphate  (endoplasmic reticulum)
   Genes: FRA6E
   Evidence: PMID 15623507
   Note: Added from model Yeast8.4.2, from metaDraft

31. GPI-anchor assembly, step 8, EC 2.4.1.-
   6-O-{alpha-D-mannosyl-(1->6)-2-O-[(2-aminoethyl)phosphoryl]-alpha-D-mannosyl-(1->4)-alpha-D-glucosaminyl}-O-acyl-1-phosphatidyl-1D-myo-inositol + dolichyl D-mannosyl phosphate ⇌ 6-O-{alpha-D-mannosyl-(1->2)-alpha-D-mannosyl-(1->6)-2-O-[(2-aminoethyl)phosphoryl]-alpha-D-mannosyl-(1->4)-alpha-D-glucosaminyl}-O-acyl-1-phosphatidyl-1D-myo-inositol  (endoplasmic reticulum)
   Genes: CRHR1
   Evidence: PMID 11102867
   Note: Added from model Yeast8.4.2, from metaDraft

32. GPI-anchor assembly, step 9, EC 2.-.-.-
   6-O-{alpha-D-mannosyl-(1->2)-alpha-D-mannosyl-(1->6)-2-O-[(2-aminoethyl)phosphoryl]-alpha-D-mannosyl-(1->4)-alpha-D-glucosaminyl}-O-acyl-1-phosphatidyl-1D-myo-inositol + phosphatidylethanolamine backbone ⇌ 6-[6-(2-aminoethylphosphoryl)-alpha-mannosyl-(1->6)-2-(2-aminoethylphosphoryl)-alpha-mannosyl-(1->6)-alpha-2-(2-aminoethylphosphoryl)mannosyl-(1->4)-alpha-glucosaminyl]-O-acyl-1-phosphatidyl-1D-myo-inositol + diglyceride backbone  (endoplasmic reticulum)
   Genes: ADAM11 or RHOC
   Evidence: PMID 10793139
   Note: Added from model Yeast8.4.2, from metaDraft

33. ADP-ribose 2,3-cyclic phosphodiesterase, EC 3.1.4.37
   2',3'-cyclic AMP + H2O → adenosine 2'-phosphate + H+  (cytosol)
   Genes: MAP3K4
   Evidence: PMID 10734185
   Note: model.S(601,134) curated (PR #222);Added from model Yeast8.4.2, from metaDraft

34. beta-1,4 mannosyltransferase, EC 2.4.1.142
   GDP-alpha-D-mannose + N,N'-diacetylchitobiosyldiphosphodolichol → beta-D-mannosyldiacetylchitobiosyldiphosphodolichol + GDP + H+  (cytosol)
   Genes: FOXM1
   Evidence: PMID 6368538
   Note: model.S(601,205) curated (PR #222);Added from model Yeast8.4.2, from metaDraft

35. biotin synthase, EC 2.8.1.6
   dethiobiotin + polysulphur ⇌ biotin + 2 H+  (cytosol)
   Genes: GPLD1
   Note: Added from model Yeast8.4.2, from metaDraft

36. C-3 sterol dehydrogenase (4-methylzymosterol), EC 1.1.1.170
   4beta-methylzymosterol-4alpha-carboxylic acid + NAD → 3-dehydro-4-methylzymosterol + CO2 + NADH  (cytosol)
   Genes: HTT
   Note: model.S(601,211) curated (PR #222);Added from model Yeast8.4.2, from metaDraft

37. C-4 methyl sterol oxidase, EC 1.14.13.72
   4alpha-methylzymosterol + H+ + NADPH + oxygen → H2O + NADP(+) + zymosterol intermediate 1a  (cytosol)
   Genes: IDSP1
   Note: Added from model Yeast8.4.2, from metaDraft

38. C-4 methyl sterol oxidase, EC 1.14.13.72
   NADPH + oxygen + zymosterol intermediate 1b → H2O + NADP(+) + zymosterol intermediate 1c  (cytosol)
   Genes: IDSP1
   Evidence: PMID 22194828
   Note: model.S(601,216) curated (PR #222);Added from model Yeast8.4.2, from metaDraft

39. cis-prenyltransferase step 03, EC 2.5.1.87
   isopentenyl diphosphate + pentaprenyl diphosphate → diphosphate + hexaprenyl diphosphate  (lipid particle)
   Genes: IRF7 or GUCA1A
   Evidence: PMID 12702274
   Note: Added from model Yeast8.4.2, from metaDraft

40. cis-prenyltransferase step 04, EC 2.5.1.87
   hexaprenyl diphosphate + isopentenyl diphosphate → diphosphate + heptaprenyl diphosphate  (lipid particle)
   Genes: IRF7 or GUCA1A
   Evidence: PMID 12702274
   Note: Added from model Yeast8.4.2, from metaDraft

41. cis-prenyltransferase step 05, EC 2.5.1.87
   heptaprenyl diphosphate + isopentenyl diphosphate → diphosphate + octaprenyl diphosphate  (lipid particle)
   Genes: IRF7 or GUCA1A
   Evidence: PMID 12702274
   Note: Added from model Yeast8.4.2, from metaDraft

42. cis-prenyltransferase step 06, EC 2.5.1.87
   isopentenyl diphosphate + octaprenyl diphosphate → diphosphate + nonaprenyl diphosphate  (lipid particle)
   Genes: IRF7 or GUCA1A
   Evidence: PMID 12702274
   Note: Added from model Yeast8.4.2, from metaDraft

43. cis-prenyltransferase step 07, EC 2.5.1.87
   isopentenyl diphosphate + nonaprenyl diphosphate → decaprenyl diphosphate + diphosphate  (lipid particle)
   Genes: IRF7 or GUCA1A
   Evidence: PMID 12702274
   Note: Added from model Yeast8.4.2, from metaDraft

44. cis-prenyltransferase step 08, EC 2.5.1.87
   decaprenyl diphosphate + isopentenyl diphosphate → diphosphate + undecaprenyl diphosphate  (lipid particle)
   Genes: IRF7 or GUCA1A
   Evidence: PMID 12702274
   Note: Added from model Yeast8.4.2, from metaDraft

45. cis-prenyltransferase step 09, EC 2.5.1.87
   isopentenyl diphosphate + undecaprenyl diphosphate → diphosphate + dodecaprenyl diphosphate  (lipid particle)
   Genes: IRF7 or GUCA1A
   Evidence: PMID 12702274
   Note: Added from model Yeast8.4.2, from metaDraft

46. cis-prenyltransferase step 10, EC 2.5.1.87
   dodecaprenyl diphosphate + isopentenyl diphosphate → diphosphate + tridecaprenyl diphosphate  (lipid particle)
   Genes: IRF7 or GUCA1A
   Evidence: PMID 12702274
   Note: Added from model Yeast8.4.2, from metaDraft

47. cis-prenyltransferase step 11, EC 2.5.1.87
   isopentenyl diphosphate + tridecaprenyl diphosphate → diphosphate + tetradecaprenyl diphosphate  (lipid particle)
   Genes: IRF7 or GUCA1A
   Evidence: PMID 12702274
   Note: Added from model Yeast8.4.2, from metaDraft

48. cis-prenyltransferase step 12, EC 2.5.1.87
   isopentenyl diphosphate + tetradecaprenyl diphosphate → diphosphate + pentadecaprenyl diphosphate  (lipid particle)
   Genes: IRF7 or GUCA1A
   Evidence: PMID 12702274
   Note: Added from model Yeast8.4.2, from metaDraft

49. cis-prenyltransferase step 13, EC 2.5.1.87
   isopentenyl diphosphate + pentadecaprenyl diphosphate → diphosphate + hexadecaprenyl diphosphate  (lipid particle)
   Genes: IRF7 or GUCA1A
   Evidence: PMID 12702274
   Note: Added from model Yeast8.4.2, from metaDraft

50. cis-prenyltransferase step 14, EC 2.5.1.87
   hexadecaprenyl diphosphate + isopentenyl diphosphate ⇌ diphosphate + heptadecaprenyl diphosphate  (lipid particle)
   Genes: IRF7 or GUCA1A
   Evidence: PMID 12702274
   Note: Added from model Yeast8.4.2, from metaDraft

51. cis-prenyltransferase step 15, EC 2.5.1.87
   heptadecaprenyl diphosphate + isopentenyl diphosphate ⇌ diphosphate + octadecaprenyl diphosphate  (lipid particle)
   Genes: IRF7 or GUCA1A
   Evidence: PMID 12702274
   Note: Added from model Yeast8.4.2, from metaDraft

52. cis-prenyltransferase step 16, EC 2.5.1.87
   isopentenyl diphosphate + octadecaprenyl diphosphate → diphosphate + nonadecaprenyl diphosphate  (lipid particle)
   Genes: IRF7 or GUCA1A
   Evidence: PMID 12702274
   Note: Added from model Yeast8.4.2, from metaDraft

53. cis-prenyltransferase step 17, EC 2.5.1.87
   isopentenyl diphosphate + nonadecaprenyl diphosphate → diphosphate + icosaprenyl diphosphate  (lipid particle)
   Genes: IRF7 or GUCA1A
   Evidence: PMID 12702274
   Note: Added from model Yeast8.4.2, from metaDraft

54. cis-prenyltransferase step 18, EC 2.5.1.87
   icosaprenyl diphosphate + isopentenyl diphosphate → diphosphate + henicosaprenyl diphosphate  (lipid particle)
   Genes: IRF7 or GUCA1A
   Evidence: PMID 12702274
   Note: Added from model Yeast8.4.2, from metaDraft

55. cis-prenyltransferase step 19, EC 2.5.1.87
   henicosaprenyl diphosphate + isopentenyl diphosphate → diphosphate + docosaprenyl diphosphate  (lipid particle)
   Genes: IRF7 or GUCA1A
   Evidence: PMID 12702274
   Note: Added from model Yeast8.4.2, from metaDraft

56. glycogen (starch) synthase, EC 2.4.1.11, 2.4.1.186
   UDP-D-glucose → glycogen + H+ + UDP  (cytosol)
   Genes: (CD53 and ELN) or CD53 or ELN
   Evidence: PMID 8900126
   Note: MetaNetX ID curated (PR #220) | model.S(610,399) curated (PR #222);Added from model Yeast8.4.2, from metaDraft

57. hydrogen peroxide reductase (thioredoxin), EC 1.11.1.15
   H+ + hydrogen peroxide + TRX1 → 2 H2O + TRX1 disulphide  (mitochondrion)
   Genes: LDHB
   Evidence: PMID 10821871
   Note: MetaNetX ID curated (PR #220) | model.S(606,436) curated (PR #222);Added from model Yeast8.4.2, from metaDraft

58. hydrogen peroxide reductase (thioredoxin), EC 1.11.1.15
   H+ + hydrogen peroxide + TRX1 → 2 H2O + TRX1 disulphide  (peroxisome)
   Genes: (4470 and P2RY11) or 4470
   Evidence: PMID 14640681
   Note: MetaNetX ID curated (PR #220) | model.S(608,437) curated (PR #222);Added from model Yeast8.4.2, from metaDraft

59. inositol-1,3,4,5-triphosphate 6-kinase, nucleus, EC 2.7.1.151
   1D-myo-inositol 1,3,4,5-tetrakisphosphate + ATP → ADP + H+ + myo-inositol 1,3,4,5,6-pentakisphosphate  (nucleus)
   Genes: TRPM6
   Evidence: PMID 11956213
   Note: model.S(607,457) curated (PR #222);Added from model Yeast8.4.2, from metaDraft

60. IPS phospholipase C, EC 3.1.4.-
   H2O + mannosylinositol phosphorylceramide A (C24) → ceramide-1 (C24) + mannose-1D-myo-inositol 1-phosphate  (endoplasmic reticulum)
   Genes: FRA1B
   Evidence: PMID 11006294, 18296751
   Note: Added from model Yeast8.4.2, from metaDraft

61. ceramide-1 hydroxylase (24C), EC 1.-.-.-
   ceramide-1 (C24) + H+ + NADPH + oxygen → ceramide-2 (C24) + H2O + NADP(+)  (endoplasmic reticulum)
   Genes: HNRNPA1P6
   Evidence: PMID 18296751, 9368039
   Note: Added from model Yeast8.4.2, from metaDraft

62. ceramide-3 synthase (24C), EC 1.-.-.-
   ceramide-2 (C24) + H+ + NADPH + oxygen → ceramide-3 (C24) + H2O + NADP(+)  (endoplasmic reticulum)
   Genes: GPR19
   Evidence: PMID 18296751, 9368039
   Note: Added from model Yeast8.4.2, from metaDraft

63. ceramide-4 synthase (24C), EC 1.-.-.-
   ceramide-3 (C24) + H+ + NADPH + oxygen → ceramide-4 (C24) + H2O + NADP(+)  (endoplasmic reticulum)
   Genes: GPR19
   Evidence: PMID 18296751, 9368039
   Note: Added from model Yeast8.4.2, from metaDraft

64. ceramide-1 hydroxylase (24C), EC 1.-.-.-
   ceramide-1 (C24) + H+ + NADPH + oxygen → ceramide-2' (C24) + H2O + NADP(+)  (endoplasmic reticulum)
   Genes: GPR19
   Evidence: PMID 18296751, 9368039
   Note: Added from model Yeast8.4.2, from metaDraft

65. IPS phospholipase C, EC 3.1.4.-
   H2O + mannosylinositol phosphorylceramide A (C26) → ceramide-1 (C26) + mannose-1D-myo-inositol 1-phosphate  (endoplasmic reticulum)
   Genes: FRA1B
   Evidence: PMID 11006294, 18296751
   Note: Added from model Yeast8.4.2, from metaDraft

66. ceramide-1 hydroxylase (26C), EC 1.-.-.-
   ceramide-1 (C26) + H+ + NADPH + oxygen → ceramide-2 (C26) + H2O + NADP(+)  (endoplasmic reticulum)
   Genes: HNRNPA1P6
   Evidence: PMID 18296751, 9368039
   Note: Added from model Yeast8.4.2, from metaDraft

67. ceramide-3 synthase (26C), EC 1.-.-.-
   ceramide-2 (C26) + H+ + NADPH + oxygen → ceramide-3 (C26) + H2O + NADP(+)  (endoplasmic reticulum)
   Genes: GPR19
   Evidence: PMID 18296751, 9368039
   Note: Added from model Yeast8.4.2, from metaDraft

68. ceramide-4 synthase (26C), EC 1.-.-.-
   ceramide-3 (C26) + H+ + NADPH + oxygen → ceramide-4 (C26) + H2O + NADP(+)  (endoplasmic reticulum)
   Genes: GPR19
   Evidence: PMID 18296751, 9368039
   Note: Added from model Yeast8.4.2, from metaDraft

69. ceramide-1 hydroxylase (26C), EC 1.-.-.-
   ceramide-1 (C26) + H+ + NADPH + oxygen → ceramide-2' (C26) + H2O + NADP(+)  (endoplasmic reticulum)
   Genes: GPR19
   Evidence: PMID 18296751, 9368039
   Note: Added from model Yeast8.4.2, from metaDraft

70. IPS phospholipase C, EC 3.1.4.-
   H2O + mannosylinositol phosphorylceramide B' (C24) → ceramide-2' (C24) + mannose-1D-myo-inositol 1-phosphate  (endoplasmic reticulum)
   Genes: FRA1B
   Evidence: PMID 11006294, 18296751
   Note: Added from model Yeast8.4.2, from metaDraft

71. IPS phospholipase C, EC 3.1.4.-
   H2O + mannosylinositol phosphorylceramide B' (C26) → ceramide-2' (C26) + mannose-1D-myo-inositol 1-phosphate  (endoplasmic reticulum)
   Genes: FRA1B
   Evidence: PMID 11006294, 18296751
   Note: Added from model Yeast8.4.2, from metaDraft

72. IPS phospholipase C, EC 3.1.4.-
   H2O + mannosylinositol phosphorylceramide B (C24) → ceramide-2 (C24) + mannose-1D-myo-inositol 1-phosphate  (endoplasmic reticulum)
   Genes: FRA1B
   Evidence: PMID 11006294, 18296751
   Note: Added from model Yeast8.4.2, from metaDraft

73. IPS phospholipase C, EC 3.1.4.-
   H2O + mannosylinositol phosphorylceramide B (C26) → ceramide-2 (C26) + mannose-1D-myo-inositol 1-phosphate  (endoplasmic reticulum)
   Genes: FRA1B
   Evidence: PMID 11006294, 18296751
   Note: Added from model Yeast8.4.2, from metaDraft

74. IPS phospholipase C, EC 3.1.4.-
   H2O + mannosylinositol phosphorylceramide C (C24) → ceramide-3 (C24) + mannose-1D-myo-inositol 1-phosphate  (endoplasmic reticulum)
   Genes: FRA1B
   Evidence: PMID 11006294, 18296751
   Note: Added from model Yeast8.4.2, from metaDraft

75. IPS phospholipase C, EC 3.1.4.-
   H2O + mannosylinositol phosphorylceramide C (C26) → ceramide-3 (C26) + mannose-1D-myo-inositol 1-phosphate  (endoplasmic reticulum)
   Genes: FRA1B
   Evidence: PMID 11006294, 18296751
   Note: Added from model Yeast8.4.2, from metaDraft

76. IPS phospholipase C, EC 3.1.4.-
   H2O + mannosylinositol phosphorylceramide D (C24) → ceramide-4 (C24) + mannose-1D-myo-inositol 1-phosphate  (endoplasmic reticulum)
   Genes: FRA1B
   Evidence: PMID 11006294, 18296751
   Note: Added from model Yeast8.4.2, from metaDraft

77. IPS phospholipase C, EC 3.1.4.-
   H2O + mannosylinositol phosphorylceramide D (C26) → ceramide-4 (C26) + mannose-1D-myo-inositol 1-phosphate  (endoplasmic reticulum)
   Genes: FRA1B
   Evidence: PMID 11006294, 18296751
   Note: Added from model Yeast8.4.2, from metaDraft

78. IPS phospholipase C, EC 3.1.4.-
   H2O + inositol phosphomannosylinositol phosphoceramide A (C24) → ceramide-1 (C24) + mannose-(1D-myo-inositol 1-phosphate)2  (endoplasmic reticulum)
   Genes: FRA1B
   Evidence: PMID 11006294, 18296751
   Note: Added from model Yeast8.4.2, from metaDraft

79. IPS phospholipase C, EC 3.1.4.-
   H2O + inositol phosphomannosylinositol phosphoceramide A (C26) → ceramide-1 (C26) + mannose-(1D-myo-inositol 1-phosphate)2  (endoplasmic reticulum)
   Genes: FRA1B
   Evidence: PMID 11006294, 18296751
   Note: Added from model Yeast8.4.2, from metaDraft

80. IPS phospholipase C, EC 3.1.4.-
   H2O + inositol phosphomannosylinositol phosphoceramide B' (C24) → ceramide-2' (C24) + mannose-(1D-myo-inositol 1-phosphate)2  (endoplasmic reticulum)
   Genes: FRA1B
   Evidence: PMID 11006294, 18296751
   Note: Added from model Yeast8.4.2, from metaDraft

81. IPS phospholipase C, EC 3.1.4.-
   H2O + inositol phosphomannosylinositol phosphoceramide B' (C26) → ceramide-2' (C26) + mannose-(1D-myo-inositol 1-phosphate)2  (endoplasmic reticulum)
   Genes: FRA1B
   Evidence: PMID 11006294, 18296751
   Note: Added from model Yeast8.4.2, from metaDraft

82. IPS phospholipase C, EC 3.1.4.-
   H2O + inositol phosphomannosylinositol phosphoceramide B (C24) → ceramide-2 (C24) + mannose-(1D-myo-inositol 1-phosphate)2  (endoplasmic reticulum)
   Genes: FRA1B
   Evidence: PMID 11006294, 18296751
   Note: Added from model Yeast8.4.2, from metaDraft

83. IPS phospholipase C, EC 3.1.4.-
   H2O + inositol phosphomannosylinositol phosphoceramide B (C26) → ceramide-2 (C26) + mannose-(1D-myo-inositol 1-phosphate)2  (endoplasmic reticulum)
   Genes: FRA1B
   Evidence: PMID 11006294, 18296751
   Note: Added from model Yeast8.4.2, from metaDraft

84. IPS phospholipase C, EC 3.1.4.-
   H2O + inositol phosphomannosylinositol phosphoceramide C (C24) → ceramide-3 (C24) + mannose-(1D-myo-inositol 1-phosphate)2  (endoplasmic reticulum)
   Genes: FRA1B
   Evidence: PMID 11006294, 18296751
   Note: Added from model Yeast8.4.2, from metaDraft

85. IPS phospholipase C, EC 3.1.4.-
   H2O + inositol phosphomannosylinositol phosphoceramide C (C26) → ceramide-3 (C26) + mannose-(1D-myo-inositol 1-phosphate)2  (endoplasmic reticulum)
   Genes: FRA1B
   Evidence: PMID 11006294, 18296751
   Note: Added from model Yeast8.4.2, from metaDraft

86. IPS phospholipase C, EC 3.1.4.-
   H2O + inositol phosphomannosylinositol phosphoceramide D (C24) → ceramide-4 (C24) + mannose-(1D-myo-inositol 1-phosphate)2  (endoplasmic reticulum)
   Genes: FRA1B
   Evidence: PMID 11006294, 18296751
   Note: Added from model Yeast8.4.2, from metaDraft

87. IPS phospholipase C, EC 3.1.4.-
   H2O + inositol phosphomannosylinositol phosphoceramide D (C26) → ceramide-4 (C26) + mannose-(1D-myo-inositol 1-phosphate)2  (endoplasmic reticulum)
   Genes: FRA1B
   Evidence: PMID 11006294, 18296751
   Note: Added from model Yeast8.4.2, from metaDraft

88. IPS phospholipase C, EC 3.1.4.-
   H2O + inositol-P-ceramide A (C24) → 1D-myo-inositol 3-phosphate + ceramide-1 (C24) + 2 H+  (mitochondrion)
   Genes: FRA1B
   Evidence: PMID 17880915, 18296751
   Note: model.S(606,481) curated (PR #222);Added from model Yeast8.4.2, from metaDraft

89. IPS phospholipase C, EC 3.1.4.-
   H2O + inositol-P-ceramide A (C26) → 1D-myo-inositol 3-phosphate + ceramide-1 (C26) + 2 H+  (mitochondrion)
   Genes: FRA1B
   Evidence: PMID 17880915, 18296751
   Note: model.S(606,482) curated (PR #222);Added from model Yeast8.4.2, from metaDraft

90. IPS phospholipase C, EC 3.1.4.-
   H2O + inositol-P-ceramide B' (C24) → 1D-myo-inositol 3-phosphate + ceramide-2' (C24) + 2 H+  (mitochondrion)
   Genes: FRA1B
   Evidence: PMID 17880915, 18296751
   Note: model.S(606,483) curated (PR #222);Added from model Yeast8.4.2, from metaDraft

91. IPS phospholipase C, EC 3.1.4.-
   H2O + inositol-P-ceramide B' (C26) → 1D-myo-inositol 3-phosphate + ceramide-2' (C26) + 2 H+  (mitochondrion)
   Genes: FRA1B
   Evidence: PMID 17880915, 18296751
   Note: model.S(606,484) curated (PR #222);Added from model Yeast8.4.2, from metaDraft

92. IPS phospholipase C, EC 3.1.4.-
   H2O + inositol-P-ceramide B (C24) → 1D-myo-inositol 3-phosphate + ceramide-2 (C24) + 2 H+  (mitochondrion)
   Genes: FRA1B
   Evidence: PMID 17880915, 18296751
   Note: model.S(606,485) curated (PR #222);Added from model Yeast8.4.2, from metaDraft

93. IPS phospholipase C, EC 3.1.4.-
   H2O + inositol-P-ceramide B (C26) → 1D-myo-inositol 3-phosphate + ceramide-2 (C26) + 2 H+  (mitochondrion)
   Genes: FRA1B
   Evidence: PMID 17880915, 18296751
   Note: model.S(606,486) curated (PR #222);Added from model Yeast8.4.2, from metaDraft

94. IPS phospholipase C, EC 3.1.4.-
   H2O + inositol-P-ceramide C (C24) → 1D-myo-inositol 3-phosphate + ceramide-3 (C24) + 2 H+  (mitochondrion)
   Genes: FRA1B
   Evidence: PMID 17880915, 18296751
   Note: model.S(606,487) curated (PR #222);Added from model Yeast8.4.2, from metaDraft

95. IPS phospholipase C, EC 3.1.4.-
   H2O + inositol-P-ceramide C (C26) → 1D-myo-inositol 3-phosphate + ceramide-3 (C26) + 2 H+  (mitochondrion)
   Genes: FRA1B
   Evidence: PMID 17880915, 18296751
   Note: model.S(606,488) curated (PR #222);Added from model Yeast8.4.2, from metaDraft

96. IPS phospholipase C, EC 3.1.4.-
   H2O + inositol-P-ceramide D (C24) → 1D-myo-inositol 3-phosphate + ceramide-4 (C24) + 2 H+  (mitochondrion)
   Genes: FRA1B
   Evidence: PMID 17880915, 18296751
   Note: model.S(606,489) curated (PR #222);Added from model Yeast8.4.2, from metaDraft

97. IPS phospholipase C, EC 3.1.4.-
   H2O + inositol-P-ceramide D (C26) → 1D-myo-inositol 3-phosphate + ceramide-4 (C26) + 2 H+  (mitochondrion)
   Genes: FRA1B
   Evidence: PMID 17880915, 18296751
   Note: model.S(606,490) curated (PR #222);Added from model Yeast8.4.2, from metaDraft

98. IPS phospholipase C, EC 3.1.4.-
   H2O + mannosylinositol phosphorylceramide A (C24) → ceramide-1 (C24) + mannose-1D-myo-inositol 1-phosphate  (mitochondrion)
   Genes: FRA1B
   Evidence: PMID 17880915, 18296751
   Note: Added from model Yeast8.4.2, from metaDraft

99. IPS phospholipase C, EC 3.1.4.-
   H2O + mannosylinositol phosphorylceramide A (C26) → ceramide-1 (C26) + mannose-1D-myo-inositol 1-phosphate  (mitochondrion)
   Genes: FRA1B
   Evidence: PMID 17880915, 18296751
   Note: Added from model Yeast8.4.2, from metaDraft

100. IPS phospholipase C, EC 3.1.4.-
   H2O + mannosylinositol phosphorylceramide B' (C24) → ceramide-2' (C24) + mannose-1D-myo-inositol 1-phosphate  (mitochondrion)
   Genes: FRA1B
   Evidence: PMID 17880915, 18296751
   Note: Added from model Yeast8.4.2, from metaDraft

101. IPS phospholipase C, EC 3.1.4.-
   H2O + mannosylinositol phosphorylceramide B' (C26) → ceramide-2' (C26) + mannose-1D-myo-inositol 1-phosphate  (mitochondrion)
   Genes: FRA1B
   Evidence: PMID 17880915, 18296751
   Note: Added from model Yeast8.4.2, from metaDraft

102. IPS phospholipase C, EC 3.1.4.-
   H2O + mannosylinositol phosphorylceramide B (C24) → ceramide-2 (C24) + mannose-1D-myo-inositol 1-phosphate  (mitochondrion)
   Genes: FRA1B
   Evidence: PMID 17880915, 18296751
   Note: Added from model Yeast8.4.2, from metaDraft

103. IPS phospholipase C, EC 3.1.4.-
   H2O + mannosylinositol phosphorylceramide B (C26) → ceramide-2 (C26) + mannose-1D-myo-inositol 1-phosphate  (mitochondrion)
   Genes: FRA1B
   Evidence: PMID 17880915, 18296751
   Note: Added from model Yeast8.4.2, from metaDraft

104. IPS phospholipase C, EC 3.1.4.-
   H2O + mannosylinositol phosphorylceramide C (C24) → ceramide-3 (C24) + mannose-1D-myo-inositol 1-phosphate  (mitochondrion)
   Genes: FRA1B
   Evidence: PMID 17880915, 18296751
   Note: Added from model Yeast8.4.2, from metaDraft

105. IPS phospholipase C, EC 3.1.4.-
   H2O + mannosylinositol phosphorylceramide C (C26) → ceramide-3 (C26) + mannose-1D-myo-inositol 1-phosphate  (mitochondrion)
   Genes: FRA1B
   Evidence: PMID 17880915, 18296751
   Note: Added from model Yeast8.4.2, from metaDraft

106. IPS phospholipase C, EC 3.1.4.-
   H2O + mannosylinositol phosphorylceramide D (C24) → ceramide-4 (C24) + mannose-1D-myo-inositol 1-phosphate  (mitochondrion)
   Genes: FRA1B
   Evidence: PMID 17880915, 18296751
   Note: Added from model Yeast8.4.2, from metaDraft

107. IPS phospholipase C, EC 3.1.4.-
   H2O + mannosylinositol phosphorylceramide D (C26) → ceramide-4 (C26) + mannose-1D-myo-inositol 1-phosphate  (mitochondrion)
   Genes: FRA1B
   Evidence: PMID 17880915, 18296751
   Note: Added from model Yeast8.4.2, from metaDraft

108. IPS phospholipase C, EC 3.1.4.-
   H2O + inositol phosphomannosylinositol phosphoceramide A (C24) → ceramide-1 (C24) + mannose-(1D-myo-inositol 1-phosphate)2  (mitochondrion)
   Genes: FRA1B
   Evidence: PMID 17880915, 18296751
   Note: Added from model Yeast8.4.2, from metaDraft

109. IPS phospholipase C, EC 3.1.4.-
   H2O + inositol phosphomannosylinositol phosphoceramide A (C26) → ceramide-1 (C26) + mannose-(1D-myo-inositol 1-phosphate)2  (mitochondrion)
   Genes: FRA1B
   Evidence: PMID 17880915, 18296751
   Note: Added from model Yeast8.4.2, from metaDraft

110. IPS phospholipase C, EC 3.1.4.-
   H2O + inositol phosphomannosylinositol phosphoceramide B' (C24) → ceramide-2' (C24) + mannose-(1D-myo-inositol 1-phosphate)2  (mitochondrion)
   Genes: FRA1B
   Evidence: PMID 17880915, 18296751
   Note: Added from model Yeast8.4.2, from metaDraft

111. IPS phospholipase C, EC 3.1.4.-
   H2O + inositol phosphomannosylinositol phosphoceramide B' (C26) → ceramide-2' (C26) + mannose-(1D-myo-inositol 1-phosphate)2  (mitochondrion)
   Genes: FRA1B
   Evidence: PMID 17880915, 18296751
   Note: Added from model Yeast8.4.2, from metaDraft

112. IPS phospholipase C, EC 3.1.4.-
   H2O + inositol phosphomannosylinositol phosphoceramide B (C24) → ceramide-2 (C24) + mannose-(1D-myo-inositol 1-phosphate)2  (mitochondrion)
   Genes: FRA1B
   Evidence: PMID 17880915, 18296751
   Note: Added from model Yeast8.4.2, from metaDraft

113. IPS phospholipase C, EC 3.1.4.-
   H2O + inositol phosphomannosylinositol phosphoceramide B (C26) → ceramide-2 (C26) + mannose-(1D-myo-inositol 1-phosphate)2  (mitochondrion)
   Genes: FRA1B
   Evidence: PMID 17880915, 18296751
   Note: Added from model Yeast8.4.2, from metaDraft

114. IPS phospholipase C, EC 3.1.4.-
   H2O + inositol phosphomannosylinositol phosphoceramide C (C24) → ceramide-3 (C24) + mannose-(1D-myo-inositol 1-phosphate)2  (mitochondrion)
   Genes: FRA1B
   Evidence: PMID 17880915, 18296751
   Note: Added from model Yeast8.4.2, from metaDraft

115. IPS phospholipase C, EC 3.1.4.-
   H2O + inositol phosphomannosylinositol phosphoceramide C (C26) → ceramide-3 (C26) + mannose-(1D-myo-inositol 1-phosphate)2  (mitochondrion)
   Genes: FRA1B
   Evidence: PMID 17880915, 18296751
   Note: Added from model Yeast8.4.2, from metaDraft

116. IPS phospholipase C, EC 3.1.4.-
   H2O + inositol phosphomannosylinositol phosphoceramide D (C24) → ceramide-4 (C24) + mannose-(1D-myo-inositol 1-phosphate)2  (mitochondrion)
   Genes: FRA1B
   Evidence: PMID 17880915, 18296751
   Note: Added from model Yeast8.4.2, from metaDraft

117. IPS phospholipase C, EC 3.1.4.-
   H2O + inositol phosphomannosylinositol phosphoceramide D (C26) → ceramide-4 (C26) + mannose-(1D-myo-inositol 1-phosphate)2  (mitochondrion)
   Genes: FRA1B
   Evidence: PMID 17880915, 18296751
   Note: Added from model Yeast8.4.2, from metaDraft

118. IPS phospholipase C, EC 3.1.4.-
   H2O + inositol-P-ceramide A (C24) → 1D-myo-inositol 1-phosphate + ceramide-1 (C24) + 2 H+  (endoplasmic reticulum)
   Genes: FRA1B
   Evidence: PMID 11006294, 18296751
   Note: model.S(602,511) curated (PR #222);Added from model Yeast8.4.2, from metaDraft

119. IPS phospholipase C, EC 3.1.4.-
   H2O + inositol-P-ceramide A (C26) → 1D-myo-inositol 1-phosphate + ceramide-1 (C26) + 2 H+  (endoplasmic reticulum)
   Genes: FRA1B
   Evidence: PMID 11006294, 18296751
   Note: model.S(602,512) curated (PR #222);Added from model Yeast8.4.2, from metaDraft

120. IPS phospholipase C, EC 3.1.4.-
   H2O + inositol-P-ceramide B' (C24) → 1D-myo-inositol 1-phosphate + ceramide-2' (C24) + 2 H+  (endoplasmic reticulum)
   Genes: FRA1B
   Evidence: PMID 11006294, 18296751
   Note: model.S(602,513) curated (PR #222);Added from model Yeast8.4.2, from metaDraft

121. IPS phospholipase C, EC 3.1.4.-
   H2O + inositol-P-ceramide B' (C26) → 1D-myo-inositol 1-phosphate + ceramide-2' (C26) + 2 H+  (endoplasmic reticulum)
   Genes: FRA1B
   Evidence: PMID 11006294, 18296751
   Note: model.S(602,514) curated (PR #222);Added from model Yeast8.4.2, from metaDraft

122. IPS phospholipase C, EC 3.1.4.-
   H2O + inositol-P-ceramide B (C24) → 1D-myo-inositol 1-phosphate + ceramide-2 (C24) + 2 H+  (endoplasmic reticulum)
   Genes: FRA1B
   Evidence: PMID 11006294, 18296751
   Note: model.S(602,515) curated (PR #222);Added from model Yeast8.4.2, from metaDraft

123. IPS phospholipase C, EC 3.1.4.-
   H2O + inositol-P-ceramide B (C26) → 1D-myo-inositol 1-phosphate + ceramide-2 (C26) + 2 H+  (endoplasmic reticulum)
   Genes: FRA1B
   Evidence: PMID 11006294, 18296751
   Note: model.S(602,516) curated (PR #222);Added from model Yeast8.4.2, from metaDraft

124. IPS phospholipase C, EC 3.1.4.-
   H2O + inositol-P-ceramide C (C24) → 1D-myo-inositol 1-phosphate + ceramide-3 (C24) + 2 H+  (endoplasmic reticulum)
   Genes: FRA1B
   Evidence: PMID 11006294, 18296751
   Note: model.S(602,517) curated (PR #222);Added from model Yeast8.4.2, from metaDraft

125. IPS phospholipase C, EC 3.1.4.-
   H2O + inositol-P-ceramide C (C26) → 1D-myo-inositol 1-phosphate + ceramide-3 (C26) + 2 H+  (endoplasmic reticulum)
   Genes: FRA1B
   Evidence: PMID 11006294, 18296751
   Note: model.S(602,518) curated (PR #222);Added from model Yeast8.4.2, from metaDraft

126. IPS phospholipase C, EC 3.1.4.-
   H2O + inositol-P-ceramide D (C24) → 1D-myo-inositol 1-phosphate + ceramide-4 (C24) + 2 H+  (endoplasmic reticulum)
   Genes: FRA1B
   Evidence: PMID 11006294, 18296751
   Note: model.S(602,519) curated (PR #222);Added from model Yeast8.4.2, from metaDraft

127. IPS phospholipase C, EC 3.1.4.-
   H2O + inositol-P-ceramide D (C26) → 1D-myo-inositol 1-phosphate + ceramide-4 (C26) + 2 H+  (endoplasmic reticulum)
   Genes: FRA1B
   Evidence: PMID 11006294, 18296751
   Note: model.S(602,520) curated (PR #222);Added from model Yeast8.4.2, from metaDraft

128. leukotriene A4 hydrolase, EC 3.3.2.6
   H2O + leukotriene A4 ⇌ (5S,6S)-di-HETE  (cytosol)
   Genes: B2MR
   Evidence: PMID 11601994
   Note: Added from model Yeast8.4.2, from metaDraft

129. leukotriene A4 hydrolase, EC 3.3.2.6
   H2O + leukotriene A4 ⇌ (5S,6S)-di-HETE  (nucleus)
   Genes: B2MR
   Evidence: PMID 11601994
   Note: Added from model Yeast8.4.2, from metaDraft